Butanoate metabolism in [Clostridium] clostridioforme 1 (metagenomic species pangenome msp_0020)
Subsystem of Gut microbiome atlas model msp_0020, a genome-scale metabolic model of [Clostridium] clostridioforme 1 (metagenomic species pangenome msp_0020). It holds 11 reactions.
The model file names no subsystems; reactions are grouped by the subsystem or pathway that their identifiers have in BiGG, VMH, KEGG or MetaCyc, so a group may be only a fragment of its pathway.

reaction | equation | compartment | EC | gene rule | PMID
butyraldehyde:NAD+ oxidoreductase (CoA-acetylating) | NAD + CoA + Butanal → NADH + H+ + Butyryl-CoA | cytosol | 1.2.1.10, 1.2.1.57 | - | -
Butanoyl-CoA:acetate CoA-transferase | Acetate + Butyryl-CoA → Acetyl-CoA + Butyrate | cytosol | 2.8.3.8 | - | -
acetyl-CoA: 4-hydroxybutanoate CoA transferase | Acetyl-CoA + 4-Hydroxybutanoate ⇌ Acetate + 4-Hydroxybutyryl-CoA | cytosol | 2.8.3.- | - | -
4-hydroxybutyryl-CoA dehydratase | 4-Hydroxybutyryl-CoA ⇌ H2O + 3-Butenoyl-CoA | cytosol | 4.2.1.120 | - | -
Vinylacetyl-CoA delta3-delta2-isomerase | 3-Butenoyl-CoA ⇌ Crotonyl-CoA | cytosol | 5.3.3.3 | - | -
4-Hydroxybutanoate:NAD+ oxidoreductase | NADH + H+ + 4-Oxobutanoate → NAD + 4-Hydroxybutanoate | cytosol | 1.1.1.61 | - | -
ATP:butyrate 1-phosphotransferase | ADP + Butanoylphosphate → ATP + H+ + Butyrate | cytosol | 2.7.2.7 | - | -
Acetoin:NAD+ oxidoreductase | NADH + H+ + DTYL → NAD + ACTN | cytosol | 1.1.1.5, 1.1.1.4 | - | -
(S,S)-Butane-2,3-diol:NAD+ oxidoreductase | NADH + H+ + ACTN → NAD + (S,S)-2,3-Butanediol | cytosol | 1.1.1.76 | - | -
(R,R)-Butane-2,3-diol:NAD+ oxidoreductase | NAD + BDOH ⇌ NADH + H+ + ACTN | cytosol | 1.1.1.4 | - | -
3-Butyn-1-al:NAD+ oxidoreductase | H2O + NAD + 3-Butyn-1-al → NADH + 2 H+ + 3-Butynoate | cytosol | 1.2.1.3 | - | -